blankName (saracardoso/Metabolic_Models): Beta oxidation of di-unsaturated fatty acids (n-6) (mitochondrial)
Organism: Homo sapiens
19 reactions and 16 genes.

1. MAR03275, EC 1.3.8.7, 1.3.8.8, 1.3.8.9, 1.3.99.-
   FAD + linoleoyl-CoA => FADH2 + trans,cis,cis-2,9,12-octadecatrienoyl-CoA  (mitochondria)
   Genes: ACADVL or ACADL or ACADM or ACAD9
   Evidence: PMID 8973539, 10407780, 11356167
   MetaNetX MNXR125224

2. MAR03277, EC 4.2.1.17
   H2O + trans,cis,cis-2,9,12-octadecatrienoyl-CoA => (3S)-3-hydroxylinoleoyl-CoA  (mitochondria)
   Genes: HADHA and EHHADH and ECHS1
   Evidence: PMID 9920399, 10407780, 7923814, 9568246

3. MAR03278, EC 1.1.1.35, 1.1.1.211
   (3S)-3-hydroxylinoleoyl-CoA + NAD+ => 3-oxolinoleoyl-CoA + H+ + NADH  (mitochondria)
   Genes: HSD17B10 and HADHA and HADH
   Evidence: PMID 7846063

4. MAR03279, EC 2.3.1.16, 1.1.1.211
   3-oxolinoleoyl-CoA + CoA => acetyl-CoA + cis,cis-palmito-7,10-dienoyl-CoA  (mitochondria)
   Genes: HADHA and HADHB and ACAA2
   Evidence: PMID 10407780, 9920399, 7923814, 9568246

5. MAR03280, EC 1.3.8.7, 1.3.8.8, 1.3.8.9, 1.3.99.-
   cis,cis-palmito-7,10-dienoyl-CoA + FAD => FADH2 + trans,cis,cis-2,7,10-hexadecatrienoyl-CoA  (mitochondria)
   Genes: ACADVL or ACADL or ACADM or ACAD9
   Evidence: PMID 8973539, 10407780, 11356167

6. MAR03281, EC 4.2.1.17
   H2O + trans,cis,cis-2,7,10-hexadecatrienoyl-CoA => (3S)-3-hydroxy-cis,cis-palmito-7,10-dienoyl-CoA  (mitochondria)
   Genes: HADHA and EHHADH and ECHS1
   Evidence: PMID 9920399, 9568246, 7923814, 10407780, 7775433, 10407780

7. MAR03282, EC 1.1.1.35, 1.1.1.211
   (3S)-3-hydroxy-cis,cis-palmito-7,10-dienoyl-CoA + NAD+ => 3-oxo-cis,cis-7,10-hexadecadienoyl-CoA + H+ + NADH  (mitochondria)
   Genes: HSD17B10 and HADHA and HADH
   Evidence: PMID 10407780, 7775433

8. MAR03283, EC 2.3.1.16, 1.1.1.211
   3-oxo-cis,cis-7,10-hexadecadienoyl-CoA + CoA => acetyl-CoA + cis,cis-myristo-5,8-dienoyl-CoA  (mitochondria)
   Genes: HADHA and HADHB and ACAA2
   Evidence: PMID 10407780, 9568246, 7923814, 9920399, 7775433, 10407780

9. MAR03284, EC 1.3.8.7, 1.3.8.8, 1.3.8.9, 1.3.99.-
   cis,cis-myristo-5,8-dienoyl-CoA + FAD => FADH2 + trans-2-cis,cis-5,8-tetradecatrienoyl-CoA  (mitochondria)
   Genes: ACADVL or ACADL or ACADM or ACAD9
   Evidence: PMID 8973539, 10407780, 11356167

10. MAR03285, EC 4.2.1.17
   H2O + trans-2-cis,cis-5,8-tetradecatrienoyl-CoA => 3(S)-hydroxy-(5Z,8Z)-tetradecadienoyl-CoA  (mitochondria)
   Genes: HADHA and EHHADH and ECHS1

11. MAR03286, EC 1.1.1.35, 1.1.1.211
   3(S)-hydroxy-(5Z,8Z)-tetradecadienoyl-CoA + NAD+ => 3-oxo-cis,cis-5,8-tetradecadienoyl-CoA + H+ + NADH  (mitochondria)
   Genes: HSD17B10 and HADHA and HADH

12. MAR03287, EC 2.3.1.16, 1.1.1.211
   3-oxo-cis,cis-5,8-tetradecadienoyl-CoA + CoA => acetyl-CoA + cis,cis-3,6-dodecadienoyl-CoA  (mitochondria)
   Genes: HADHA and HADHB and ACAA2

13. MAR03288, EC 5.3.3.8, 5.3.3.-
   cis,cis-3,6-dodecadienoyl-CoA => trans,cis-lauro-2,6-dienoyl-CoA  (mitochondria)
   Genes: ECH1 or ECI1 or ECI2 or EHHADH
   Evidence: PMID 10407780
   KEGG R04756; MetaNetX MNXR109096

14. MAR03290, EC 4.2.1.17
   H2O + trans,cis-lauro-2,6-dienoyl-CoA => (3S)-3-hydroxydodec-cis-6-enoyl-CoA  (mitochondria)
   Genes: HADHA and EHHADH and ECHS1
   Evidence: PMID 9920399, 10407780, 7923814, 9568246
   MetaNetX MNXR125225

15. MAR03292, EC 1.1.1.35, 1.1.1.211
   (3S)-3-hydroxydodec-cis-6-enoyl-CoA + NAD+ => 3-oxolaur-6-cis-enoyl-CoA + H+ + NADH  (mitochondria)
   Genes: HSD17B10 and HADHA and HADH

16. MAR03293, EC 2.3.1.16, 1.1.1.211
   3-oxolaur-6-cis-enoyl-CoA + CoA => 4-cis-decenoyl-CoA + acetyl-CoA  (mitochondria)
   Genes: HADHA and HADHB and ACAA2
   Evidence: PMID 7923814, 9920399, 10407780, 9568246

17. MAR03294, EC 1.3.8.7, 1.3.8.8, 1.3.8.9, 1.3.99.-
   4-cis-decenoyl-CoA + FAD => 2-trans-4-cis-decadienoyl-CoA + FADH2  (mitochondria)
   Genes: ACADVL or ACADL or ACADM or ACAD9
   Evidence: PMID 8973539, 10407780, 11356167

18. MAR03296, EC 1.3.1.34
   2-trans-4-cis-decadienoyl-CoA + H+ + NADH => NAD+ + trans-3-decenoyl-CoA  (mitochondria)
   Genes: DECR1 or DECR2
   Evidence: PMID 7775433, 11356164
   MetaNetX MNXR124610

19. MAR03298, EC 5.3.3.8
   (2E)-decenoyl-CoA <=> trans-3-decenoyl-CoA  (mitochondria)
   Genes: ECI1 or ECI2
   Evidence: PMID 11356164, 7775433
   MetaNetX MNXR118942

Genes: ACADVL, ACADL, ACADM, ACAD9, HADHA, EHHADH, ECHS1, HSD17B10, HADH, HADHB, ACAA2, ECH1, ECI1, ECI2, DECR1, DECR2